Glycolysis / Gluconeogenesis in an organism or community that the file does not name
Subsystem of hypothetical_demethylation_iNovo (GLBRC/iNovo), a genome-scale metabolic model of an organism or community that the file does not name. It holds 20 reactions and 24 genes.
The model file names no subsystems; reactions are grouped by the subsystem or pathway that their identifiers have in BiGG, VMH, KEGG or MetaCyc, so a group may be only a fragment of its pathway.

1. acetate CoA ligase (R00235)
   ATP + acetate + CoA => Adenosine 5'-monophosphate + Diphosphate + Acetyl-CoA  (cytosol)
   Genes: Saro_2625

2. pyruvate:ferredoxin 2-oxidoreductase (CoA-acetylating) (R01196)
   2 reduced ferredoxin + Acetyl-CoA + Carbon dioxide + 2 H+ <=> 2 oxidized ferredoxin + Pyruvate + CoA  (cytosol)
   Genes: Saro_1757 or Saro_1758

3. pyruvate:thiamin diphosphate acetaldehydetransferase (decarboxylating) (R00014)
   Pyruvate + Thiamin diphosphate <=> 2-(alpha-Hydroxyethyl)thiamine diphosphate + Carbon dioxide  (cytosol)
   Genes: Saro_1908 or Saro_1909 or Saro_3558 or Saro_3559 or Saro_3741 or Saro_3742

4. part 2 of R00014 (R03270)
   2-(alpha-Hydroxyethyl)thiamine diphosphate + Enzyme N6-(lipoyl)lysine <=> Enzyme N6-(S-acetyldihydrolipoyl)lysine + Thiamin diphosphate  (cytosol)
   Genes: Saro_1908 or Saro_1909 or Saro_3558 or Saro_3559 or Saro_3741 or Saro_3742

5. ATP:pyruvate 2-O-phosphotransferase (R00200)
   ATP + Pyruvate <=> ADP + Phosphoenolpyruvate  (cytosol)
   Genes: Saro_0432

6. phospho-D-glycerate hydro-lyase (R00658)
   2-Phospho-D-glycerate <=> Phosphoenolpyruvate + water  (cytosol)
   Genes: Saro_2223

7. ATP:oxaloacetate carboxy-lyase (R00341)
   ATP + Oxaloacetate => ADP + Phosphoenolpyruvate + Carbon dioxide  (cytosol)
   Genes: Saro_2908

8. alpha-D-Glucose 1-phosphate 1-6-phosphomutase (R00959)
   alpha-D-Glucose 1-phosphate <=> alpha-D-Glucose 6-phosphate  (cytosol)
   Genes: Saro_1655

9. alpha-D-Glucose 6-phosphate ketol-isomerase1 (R02739)
   alpha-D-Glucose 6-phosphate <=> beta-D-Glucose 6-phosphate  (cytosol)
   Genes: Saro_1809

10. beta-D-Glucose 6-phosphate ketol-isomerase (R03321)
   beta-D-Glucose 6-phosphate <=> beta-D-Fructose 6-phosphate  (cytosol)
   Genes: Saro_1809

11. alpha-D-Glucose 6-phosphate ketol-isomerase2 (R02740)
   alpha-D-Glucose 6-phosphate <=> beta-D-Fructose 6-phosphate  (cytosol)
   Genes: Saro_1809

12. beta-D-Fructose 1-6-bisphosphate 1-phosphohydrolase (R04780)
   beta-D-Fructose 1-6-bisphosphate + water <=> beta-D-Fructose 6-phosphate + Orthophosphate  (cytosol)
   Genes: Saro_0021

13. beta-D-fructose-1-6-bisphosphate (R01070)
   beta-D-Fructose 1-6-bisphosphate <=> Glycerone phosphate + D-Glyceraldehyde 3-phosphate  (cytosol)
   Genes: Saro_1964

14. D-glyceraldehyde-3-phosphate aldose-ketose-isomerase (R01015)
   D-Glyceraldehyde 3-phosphate <=> Glycerone phosphate  (cytosol)
   Genes: Saro_2019

15. D-glyceraldehyde-3-phosphate:NAD+ oxidoreductase (R01061)
   D-Glyceraldehyde 3-phosphate + Orthophosphate + NAD+ <=> 3-Phospho-D-glyceroyl phosphate + NADH + H+  (cytosol)
   Genes: Saro_1967

16. ATP:3-phospho-D-glycerate 1-phosphotransferase (R01512)
   ATP + 3-Phospho-D-glycerate <=> ADP + 3-Phospho-D-glyceroyl phosphate  (cytosol)
   Genes: Saro_1965

17. D-phosphoglycerate 2,3-phosphomutase (R01518)
   2-Phospho-D-glycerate <=> 3-Phospho-D-glycerate  (cytosol)
   Genes: Saro_3265 or Saro_1440

18. ATP:beta-D-glucose 6-phosphotransferase (R01600)
   ATP [cytosol] + D-glucose [periplasm] => ADP [cytosol] + beta-D-Glucose 6-phosphate [cytosol]
   Genes: Saro_1896

19. ATP:alpha-D-glucose 6-phosphotransferase (R01786)
   ATP [cytosol] + D-glucose [periplasm] => ADP [cytosol] + alpha-D-Glucose 6-phosphate [cytosol]
   Genes: Saro_1896

20. enzyme N6-(dihydrolipoyl)lysine:NAD+ oxidoreductase (R07618)
   Enzyme N6-(dihydrolipoyl)lysine + NAD+ => Enzyme N6-(lipoyl)lysine + NADH + H+  (cytosol)
   Genes: Saro_1178 or Saro_1945

Genes: Saro_1908, Saro_1909, Saro_3558, Saro_3559, Saro_3741, Saro_3742, Saro_0432, Saro_2625, Saro_2908, Saro_2223, Saro_1655, Saro_2019, Saro_1967, Saro_1964, Saro_1757, Saro_1758, Saro_1965, Saro_3265, Saro_1440, Saro_1896, Saro_1809, Saro_0021, Saro_1178, Saro_1945